A KEGG organism pathway
Organism: Pantoea agglomerans C410P1 (Prokaryotes > Bacteria > Enterobacteria > Pantoea) (part 3 of 3)
Derived from the reference map by orthology, which does not show that the pathway is active here.

## Further reactions
  ADP <=> ATP. ATP + NDP <=> ADP + Nucleoside triphosphate (R00331, EC 2.7.4.6). Catalysed by nucleoside-diphosphate kinase: BEE12_02055.
  L-Glutamate 5-semialdehyde <=> L-Glutamyl 5-phosphate. L-Glutamate 5-semialdehyde + Orthophosphate + NADP+ <=> L-Glutamyl 5-phosphate + NADPH + H+ (R03313, EC 1.2.1.41). Catalysed by glutamate-5-semialdehyde dehydrogenase: BEE12_11115.
  N-Acetyl-L-glutamate 5-semialdehyde <=> N-Acetyl-L-glutamate 5-phosphate. N-Acetyl-L-glutamate 5-semialdehyde + Orthophosphate + NADP+ <=> N-Acetyl-L-glutamate 5-phosphate + NADPH + H+ (R03443, EC 1.2.1.38). Catalysed by N-acetyl-gamma-glutamyl-phosphate reductase: BEE12_06140.
  S-Adenosylmethioninamine + Putrescine <=> Spermidine. S-Adenosylmethioninamine + Putrescine <=> 5'-Methylthioadenosine + Spermidine (R01920, EC 2.5.1.16). Catalysed by spermidine synthase: BEE12_10510.
  sn-Glycerol 3-phosphate <=> Glycerone phosphate. sn-Glycerol 3-phosphate + NAD+ <=> Glycerone phosphate + NADH + H+ (R00842, EC 1.1.1.94). Catalysed by glycerol-3-phosphate dehydrogenase (NAD(P)+): BEE12_06315.
  sn-Glycerol 3-phosphate <=> Glycerone phosphate. sn-Glycerol 3-phosphate + NADP+ <=> Glycerone phosphate + NADPH + H+ (R00844, EC 1.1.1.94). Catalysed by glycerol-3-phosphate dehydrogenase (NAD(P)+): BEE12_06315.
  sn-Glycerol 3-phosphate <=> Glycerone phosphate. sn-Glycerol 3-phosphate + FAD <=> Glycerone phosphate + FADH2 (R00848, EC 1.1.5.3). Catalysed by glycerol-3-phosphate dehydrogenase: BEE12_05305.
  sn-Glycerol 3-phosphate <=> 1-Acyl-sn-glycerol 3-phosphate. sn-Glycerol 3-phosphate + Acyl-CoA <=> 1-Acyl-sn-glycerol 3-phosphate + CoA (R00851, EC 2.3.1.15). Catalysed by glycerol-3-phosphate O-acyltransferase: BEE12_08075.
  sn-Glycerol 3-phosphate <=> 1-Acyl-sn-glycerol 3-phosphate. Acyl phosphate + sn-Glycerol 3-phosphate <=> 1-Acyl-sn-glycerol 3-phosphate + Orthophosphate (R12241, EC 2.3.1.275). Catalysed by acyl phosphate:glycerol-3-phosphate acyltransferase: BEE12_03920.
  2-Polyprenyl-6-methoxyphenol <=> 2-Polyprenyl-6-methoxy-1,4-benzoquinone. 2-Polyprenyl-6-methoxyphenol + Oxygen <=> 2-Polyprenyl-6-methoxy-1,4-benzoquinone + H2O (R08773, EC 1.14.13.-). Catalysed by 2-octaprenyl-6-methoxyphenol hydroxylase: BEE12_03235.
  2-Polyprenyl-6-methoxy-1,4-benzoquinone <=> 2-Polyprenyl-3-methyl-6-methoxy-1,4-benzoquinone. 2-Polyprenyl-6-methoxy-1,4-benzoquinone + S-Adenosyl-L-methionine <=> 2-Polyprenyl-3-methyl-6-methoxy-1,4-benzoquinone + S-Adenosyl-L-homocysteine (R08774). Catalysed by demethylmenaquinone methyltransferase / 2-methoxy-6-polyprenyl-1,4-benzoquinol methylase: BEE12_07665.
  2-Polyprenyl-3-methyl-6-methoxy-1,4-benzoquinone <=> 2-Polyprenyl-3-methyl-5-hydroxy-6-methoxy-1,4-benzoquinone. 2-Polyprenyl-3-methyl-6-methoxy-1,4-benzoquinone + Reduced acceptor + Oxygen <=> 2-Polyprenyl-3-methyl-5-hydroxy-6-methoxy-1,4-benzoquinone + Acceptor + H2O (R08775, EC 1.14.13.-). Catalysed by 3-demethoxyubiquinol 3-hydroxylase: ubiF.
  D-Fructose 6-phosphate <=> D-Fructose 1,6-bisphosphate. ATP + D-Fructose 6-phosphate <=> ADP + D-Fructose 1,6-bisphosphate (R00756, EC 2.7.1.11). Catalysed by 6-phosphofructokinase 1: BEE12_06275, BEE12_16425.
  D-Fructose 1,6-bisphosphate <=> Glycerone phosphate + D-Glyceraldehyde 3-phosphate (R01068, EC 4.1.2.13). Catalysed by fructose-bisphosphate aldolase, class II: BEE12_03295, BEE12_09705, BEE12_16440.
  D-Glyceraldehyde 3-phosphate <=> Glycerone phosphate (R01015, EC 5.3.1.1). Catalysed by triosephosphate isomerase (TIM): BEE12_06260.
  D-Glyceraldehyde 3-phosphate <=> 3-Phospho-D-glyceroyl phosphate. D-Glyceraldehyde 3-phosphate + Orthophosphate + NAD+ <=> 3-Phospho-D-glyceroyl phosphate + NADH + H+ (R01061, EC 1.2.1.12). Catalysed by glyceraldehyde 3-phosphate dehydrogenase (phosphorylating): BEE12_17700.
  D-Glyceraldehyde 3-phosphate + D-Fructose 6-phosphate <=> D-Erythrose 4-phosphate + D-Xylulose 5-phosphate. D-Fructose 6-phosphate + D-Glyceraldehyde 3-phosphate <=> D-Erythrose 4-phosphate + D-Xylulose 5-phosphate (R01067, EC 2.2.1.1). Catalysed by transketolase: BEE12_01740, BEE12_03310, BEE12_14560, BEE12_14565, BEE12_21485, BEE12_21490.
  D-Glyceraldehyde 3-phosphate + Sedoheptulose 7-phosphate <=> D-Xylulose 5-phosphate + D-Ribose 5-phosphate. Sedoheptulose 7-phosphate + D-Glyceraldehyde 3-phosphate <=> D-Ribose 5-phosphate + D-Xylulose 5-phosphate (R01641, EC 2.2.1.1). Catalysed by transketolase: BEE12_01740, BEE12_03310, BEE12_14560, BEE12_14565, BEE12_21485, BEE12_21490.
  D-Ribose 5-phosphate <=> 5-Phospho-alpha-D-ribose 1-diphosphate. ATP + D-Ribose 5-phosphate <=> AMP + 5-Phospho-alpha-D-ribose 1-diphosphate (R01049, EC 2.7.6.1). Catalysed by ribose-phosphate pyrophosphokinase: BEE12_15025.
  D-Ribose 5-phosphate <=> D-Ribulose 5-phosphate (R01056, EC 5.3.1.6). Catalysed by ribose 5-phosphate isomerase A: BEE12_03270.
  D-Glyceraldehyde 3-phosphate + Sedoheptulose 7-phosphate <=> D-Erythrose 4-phosphate + D-Fructose 6-phosphate. Sedoheptulose 7-phosphate + D-Glyceraldehyde 3-phosphate <=> D-Erythrose 4-phosphate + D-Fructose 6-phosphate (R08575, EC 2.2.1.2). Catalysed by transaldolase: BEE12_01735, BEE12_10075.
  D-Fructose 6-phosphate <=> D-Fructose 1,6-bisphosphate. D-Fructose 1,6-bisphosphate + H2O <=> D-Fructose 6-phosphate + Orthophosphate (R00762, EC 3.1.3.11). Catalysed by fructose-1,6-bisphosphatase II: BEE12_06235; fructose-1,6-bisphosphatase I: BEE12_04295.
  2-Oxoadipate <=> Glutaryl-CoA. 2-Oxoadipate + CoA + NAD+ <=> Glutaryl-CoA + CO2 + NADH + H+ (R01933, EC 1.2.1.-). Catalysed by dihydrolipoyl dehydrogenase: BEE12_10465; 2-oxoglutarate dehydrogenase E2 component (dihydrolipoamide succinyltransferase): BEE12_12535.
  Indole <=> L-Tryptophan. L-Serine + Indole <=> L-Tryptophan + H2O (R00674, EC 4.2.1.20). Catalysed by tryptophan synthase alpha chain: BEE12_17485; tryptophan synthase beta chain: BEE12_17480.
  S-Adenosyl-L-methionine <=> S-Adenosylmethioninamine. S-Adenosyl-L-methionine + H+ <=> S-Adenosylmethioninamine + CO2 (R00178, EC 4.1.1.50). Catalysed by S-adenosylmethionine decarboxylase: BEE12_10505.
  Shikimate <=> 3-Dehydroshikimate. Shikimate + PQQ <=> 3-Dehydroshikimate + PQQH2 (R02415, EC 1.1.5.8). Catalysed by quinate dehydrogenase (quinone): BEE12_02005.
  Urea <=> Urea-1-carboxylate. ATP + Urea + HCO3- <=> ADP + Orthophosphate + Urea-1-carboxylate (R00774, EC 6.3.4.6). Catalysed by urea/guanidine carboxylase: BEE12_10005, BEE12_20320.
  Urea-1-carboxylate <=> CO2. Urea-1-carboxylate + H2O <=> 2 CO2 + 2 Ammonia (R00005, EC 3.5.1.54). Catalysed by allophanate hydrolase: BEE12_10010.
  L-Arginine <=> Agmatine. L-Arginine <=> Agmatine + CO2 (R00566, EC 4.1.1.19). Catalysed by arginine decarboxylase: BEE12_03330.
  Agmatine <=> Putrescine. Agmatine + H2O <=> Putrescine + Urea (R01157, EC 3.5.3.11). Catalysed by agmatinase: BEE12_03325.
  Prephenate <=> 3-(4-Hydroxyphenyl)pyruvate. Prephenate + NAD+ <=> 3-(4-Hydroxyphenyl)pyruvate + CO2 + NADH + H+ (R01728, EC 1.3.1.12). Catalysed by chorismate mutase / prephenate dehydrogenase: tyrA.
  Isocitrate <=> Oxalosuccinate. Isocitrate + NADP+ <=> Oxalosuccinate + NADPH + H+ (R01899, EC 1.1.1.42). Catalysed by isocitrate dehydrogenase: BEE12_14435.
  Oxalosuccinate <=> 2-Oxoglutarate. Oxalosuccinate <=> 2-Oxoglutarate + CO2 (R00268, EC 1.1.1.42). Catalysed by isocitrate dehydrogenase: BEE12_14435.
  (S)-Malate <=> Oxaloacetate. (S)-Malate + Quinone <=> Oxaloacetate + Hydroquinone (R00361, EC 1.1.5.4). Catalysed by malate dehydrogenase (quinone): BEE12_05940, BEE12_20095.
  (S)-Malate <=> Fumarate. (S)-Malate <=> Fumarate + H2O (R01082, EC 4.2.1.2). Catalysed by fumarate hydratase, class I: BEE12_20065; fumarate hydratase, class II: BEE12_15970.
  D-Glucose 1-phosphate <=> alpha-D-Glucose 6-phosphate (R00959, EC 5.4.2.2). Catalysed by phosphoglucomutase: BEE12_12440.
  alpha-D-Glucose 6-phosphate <=> beta-D-Glucose 6-phosphate (R02739, EC 5.1.3.15, 5.3.1.9). Catalysed by glucose-6-phosphate 1-epimerase: BEE12_17705; glucose-6-phosphate isomerase: BEE12_08000.
  beta-D-Glucose 6-phosphate <=> D-Glucono-1,5-lactone 6-phosphate. beta-D-Glucose 6-phosphate + NADP+ <=> D-Glucono-1,5-lactone 6-phosphate + NADPH + H+ (R02736, EC 1.1.1.363, 1.1.1.49). Catalysed by glucose-6-phosphate 1-dehydrogenase: BEE12_18340.
  D-Glucono-1,5-lactone 6-phosphate <=> 6-Phospho-D-gluconate. D-Glucono-1,5-lactone 6-phosphate + H2O <=> 6-Phospho-D-gluconate (R02035, EC 3.1.1.31). Catalysed by 6-phosphogluconolactonase: BEE12_12715, BEE12_19075.
  6-Phospho-D-gluconate <=> D-Ribulose 5-phosphate. 6-Phospho-D-gluconate + NADP+ <=> D-Ribulose 5-phosphate + CO2 + NADPH + H+ (R01528, EC 1.1.1.44). Catalysed by 6-phosphogluconate dehydrogenase: BEE12_00420.
  6-Phospho-D-gluconate <=> D-Ribulose 5-phosphate. 6-Phospho-D-gluconate + NAD+ <=> D-Ribulose 5-phosphate + CO2 + NADH + H+ (R10221, EC 1.1.1.343). Catalysed by 6-phosphogluconate dehydrogenase: BEE12_00420.
  beta-D-Glucose 6-phosphate <=> D-Glucono-1,5-lactone 6-phosphate. beta-D-Glucose 6-phosphate + NAD+ <=> D-Glucono-1,5-lactone 6-phosphate + NADH + H+ (R10907, EC 1.1.1.363). Catalysed by glucose-6-phosphate 1-dehydrogenase: BEE12_18340.
  alpha-D-Glucose 6-phosphate <=> beta-D-Fructose 6-phosphate (R02740, EC 5.3.1.9). Catalysed by glucose-6-phosphate isomerase: BEE12_08000.
  alpha-D-Glucose 6-phosphate <=> D-Fructose 6-phosphate (R13199, EC 5.3.1.9). Catalysed by glucose-6-phosphate isomerase: BEE12_08000.
  D-Glucose 1-phosphate <=> D-Glucose 6-phosphate (R08639, EC 5.4.2.2). Catalysed by phosphoglucomutase: BEE12_12440.
  D-Glucose 6-phosphate <=> D-Glucose. ATP + D-Glucose <=> ADP + D-Glucose 6-phosphate (R00299, EC 2.7.1.2). Catalysed by glucokinase: BEE12_01530.
  D-Gluconic acid <=> 6-Phospho-D-gluconate. ATP + D-Gluconic acid <=> ADP + 6-Phospho-D-gluconate (R01737, EC 2.7.1.12). Catalysed by gluconokinase: gntK (BEE12_05410).
  D-Glucose <=> D-Glucono-1,5-lactone. D-Glucose + Ubiquinone <=> D-Glucono-1,5-lactone + Ubiquinol (R06620, EC 1.1.5.2). Catalysed by quinoprotein glucose dehydrogenase: BEE12_08410, BEE12_16610.
  D-Glucose 6-phosphate <=> D-Fructose 6-phosphate (R00771, EC 5.3.1.9). Catalysed by glucose-6-phosphate isomerase: BEE12_08000.
  1D-myo-Inositol 3-phosphate <=> myo-Inositol. 1D-myo-Inositol 3-phosphate + H2O <=> myo-Inositol + Orthophosphate (R01187, EC 3.1.3.25). Catalysed by myo-inositol-1(or 4)-monophosphatase: BEE12_02100, BEE12_11410, BEE12_16755.
  myo-Inositol <=> 2,4,6/3,5-Pentahydroxycyclohexanone. myo-Inositol + NAD+ <=> 2,4,6/3,5-Pentahydroxycyclohexanone + NADH + H+ (R01183, EC 1.1.1.18). Catalysed by myo-inositol 2-dehydrogenase / D-chiro-inositol 1-dehydrogenase: BEE12_05560, BEE12_20035, BEE12_20825, BEE12_23580.
  Starch <=> D-Glucose 1-phosphate. Starch + Orthophosphate <=> Amylose + D-Glucose 1-phosphate (R02111, EC 2.4.1.1). Catalysed by glycogen phosphorylase: BEE12_05285, BEE12_05355, BEE12_19855; 4-alpha-glucanotransferase: BEE12_05280, BEE12_19850.
  Starch <=> Maltose + Dextrin. Starch <=> Dextrin + Maltose (R02112, EC 3.2.1.1). Catalysed by alpha-amylase: BEE12_18700.
  Maltodextrin <=> Maltose. Maltodextrin + H2O <=> Maltose (R11262, EC 3.2.1.1). Catalysed by alpha-amylase: BEE12_18700.
  alpha,alpha-Trehalose <=> D-Glucose. alpha,alpha-Trehalose + H2O <=> 2 D-Glucose (R00010, EC 3.2.1.28). Catalysed by alpha,alpha-trehalase: BEE12_03540, treA (BEE12_14600).
  L-Homoserine <=> O-Succinyl-L-homoserine. Succinyl-CoA + L-Homoserine <=> CoA + O-Succinyl-L-homoserine (R01777, EC 2.3.1.46). Catalysed by homoserine O-succinyltransferase/O-acetyltransferase: BEE12_07950.
  O-Succinyl-L-homoserine <=> Succinate + L-Cystathionine. O-Succinyl-L-homoserine + L-Cysteine <=> L-Cystathionine + Succinate (R03260, EC 2.5.1.48). Catalysed by cystathionine gamma-synthase: BEE12_06165.
  Succinate <=> Succinyl-CoA. ATP + Succinate + CoA <=> ADP + Orthophosphate + Succinyl-CoA (R00405, EC 6.2.1.5). Catalysed by succinyl-CoA synthetase alpha subunit: BEE12_12545; succinyl-CoA synthetase beta subunit: BEE12_12540.
  Succinate <=> Fumarate. Quinone + Succinate <=> Hydroquinone + Fumarate (R02164, EC 1.3.5.1). Catalysed by succinate dehydrogenase flavoprotein subunit: BEE12_12520; succinate dehydrogenase iron-sulfur subunit: BEE12_12525; succinate dehydrogenase cytochrome b subunit: BEE12_12510; succinate dehydrogenase membrane anchor subunit: BEE12_12515.
  L-Threonine <=> Glycine. L-Threonine <=> Glycine + Acetaldehyde (R00751, EC 4.1.2.48). Catalysed by threonine aldolase: BEE12_13335.
  L-Threonine <=> 2-Oxobutanoate. L-Threonine <=> 2-Oxobutanoate + Ammonia (R00996, EC 4.3.1.19). Catalysed by threonine dehydratase: BEE12_06000, BEE12_21810.
  Links Echinenone and 3'-Hydroxyechinenone. Echinenone + 2 Reduced ferredoxin + H+ + Oxygen <=> 3'-Hydroxyechinenone + 2 Oxidized ferredoxin + H2O (R07561, EC 1.14.15.24). Catalysed by beta-carotene 3-hydroxylase: BEE12_19665.
  Links 3'-Hydroxyechinenone and Adonixanthin. 3'-Hydroxyechinenone + 2 Reduced ferredoxin + H+ + Oxygen <=> Adonixanthin + 2 Oxidized ferredoxin + H2O (R07569, EC 1.14.15.24). Catalysed by beta-carotene 3-hydroxylase: BEE12_19665.
  Echinenone <=> 3-Hydroxyechinenone. Echinenone + 2 Reduced ferredoxin + H+ + Oxygen <=> 3-Hydroxyechinenone + 2 Oxidized ferredoxin + H2O (R07562, EC 1.14.15.24). Catalysed by beta-carotene 3-hydroxylase: BEE12_19665.
  3-Hydroxyechinenone <=> Adonixanthin. 3-Hydroxyechinenone + 2 Reduced ferredoxin + H+ + Oxygen <=> Adonixanthin + 2 Oxidized ferredoxin + H2O (R07570, EC 1.14.15.24). Catalysed by beta-carotene 3-hydroxylase: BEE12_19665.
  Zeaxanthin <=> Zeaxanthin diglucoside. Zeaxanthin + 2 UDP-glucose <=> Zeaxanthin diglucoside + 2 UDP (R07574, EC 2.4.1.276). Catalysed by zeaxanthin glucosyltransferase: BEE12_19685.
  Fe-coproporphyrin III <=> Coproporphyrin III. Fe-coproporphyrin III + 2 H+ <=> Coproporphyrin III + Fe2+ (R11329, EC 4.99.1.9). Catalysed by protoporphyrin/coproporphyrin ferrochelatase: BEE12_11785, BEE12_19445.
  Aminofructose 6-phosphate <=> Iminoerythrose 4-phosphate. Aminofructose 6-phosphate + D-Ribose 5-phosphate <=> Iminoerythrose 4-phosphate + Sedoheptulose 7-phosphate (R06590, EC 2.2.1.1). Catalysed by transketolase: BEE12_01740, BEE12_03310, BEE12_14560, BEE12_14565, BEE12_21485, BEE12_21490.
  AMP <=> ADP. ATP + AMP <=> 2 ADP (R00127, EC 2.7.4.3). Catalysed by adenylate kinase: BEE12_11780.
  IMP <=> 1-(5'-Phosphoribosyl)-5-formamido-4-imidazolecarboxamide. IMP + H2O <=> 1-(5'-Phosphoribosyl)-5-formamido-4-imidazolecarboxamide (R01127, EC 3.5.4.10). Catalysed by phosphoribosylaminoimidazolecarboxamide formyltransferase / IMP cyclohydrolase: BEE12_07925.
  Xanthosine 5'-phosphate <=> Xanthine. Xanthosine 5'-phosphate + Diphosphate <=> Xanthine + 5-Phospho-alpha-D-ribose 1-diphosphate (R02142, EC 2.4.2.22, 2.4.2.8). Catalysed by hypoxanthine phosphoribosyltransferase: BEE12_10530; xanthine phosphoribosyltransferase: BEE12_11090.
  Xanthosine 5'-phosphate <=> Xanthosine. Xanthosine 5'-phosphate + H2O <=> Xanthosine + Orthophosphate (R02719, EC 3.1.3.5). Catalysed by 5'-nucleotidase: BEE12_12380; 5'/3'-nucleotidase: BEE12_02770; 5'-nucleotidase / UDP-sugar diphosphatase: ushA (BEE12_11800).
  Xanthosine <=> Xanthine. Xanthosine + Orthophosphate <=> Xanthine + alpha-D-Ribose 1-phosphate (R02297, EC 2.4.2.1). Catalysed by purine-nucleoside phosphorylase: BEE12_03585; purine/pyrimidine-nucleoside phosphorylase: BEE12_11315.
  L-Asparagine <=> L-Aspartate. L-Asparagine + H2O <=> L-Aspartate + Ammonia (R00485, EC 3.5.1.1). Catalysed by L-asparaginase: BEE12_17680; L-asparaginase / beta-aspartyl-peptidase: BEE12_13170.
  Sulfate <=> Adenylyl sulfate. ATP + Sulfate <=> Diphosphate + Adenylyl sulfate (R00529, EC 2.7.7.4). Catalysed by sulfate adenylyltransferase subunit 1: BEE12_02805; sulfate adenylyltransferase subunit 2: BEE12_02810.
  L-Asparagine <=> L-Aspartate. ATP + L-Aspartate + L-Glutamine + H2O <=> AMP + Diphosphate + L-Asparagine + L-Glutamate (R00578, EC 6.3.5.4). Catalysed by asparagine synthase (glutamine-hydrolysing): asnB (BEE12_12375).
  N-Acetylornithine <=> L-Ornithine. N-Acetylornithine + H2O <=> Acetate + L-Ornithine (R00669, EC 3.5.1.16). Catalysed by acetylornithine deacetylase: BEE12_06145.
  Ethanol <=> Acetaldehyde. Ethanol + NADP+ <=> Acetaldehyde + NADPH + H+ (R00746, EC 1.1.1.2). Catalysed by alcohol/geraniol dehydrogenase (NADP+): BEE12_23075; alcohol dehydrogenase (NADP+): BEE12_08155, BEE12_20980.
  Ethanol <=> Acetaldehyde. Ethanol + NAD+ <=> Acetaldehyde + NADH + H+ (R00754, EC 1.1.1.1). Catalysed by S-(hydroxymethyl)glutathione dehydrogenase / alcohol dehydrogenase: BEE12_00755; acetaldehyde dehydrogenase / alcohol dehydrogenase: BEE12_17585; alcohol dehydrogenase, propanol-preferring: BEE12_18030.
  5-Phosphoribosylamine <=> 5-Phospho-alpha-D-ribose 1-diphosphate. 5-Phosphoribosylamine + Diphosphate + L-Glutamate <=> L-Glutamine + 5-Phospho-alpha-D-ribose 1-diphosphate + H2O (R01072, EC 2.4.2.14). Catalysed by amidophosphoribosyltransferase: BEE12_01210.
  L-Leucine <=> 4-Methyl-2-oxopentanoate. L-Leucine + 2-Oxoglutarate <=> 4-Methyl-2-oxopentanoate + L-Glutamate (R01090, EC 2.6.1.42). Catalysed by branched-chain amino acid aminotransferase: BEE12_06010.
  alpha-D-Glucose <=> beta-D-Glucose (R01602, EC 5.1.3.3). Catalysed by aldose 1-epimerase: BEE12_12670.
  beta-D-Glucose <=> beta-D-Glucose 6-phosphate. ATP + beta-D-Glucose <=> ADP + beta-D-Glucose 6-phosphate (R01600, EC 2.7.1.2). Catalysed by glucokinase: BEE12_01530.
  Apo-[acyl-carrier protein] <=> Acyl-carrier protein. CoA + Apo-[acyl-carrier protein] <=> Adenosine 3',5'-bisphosphate + Acyl-carrier protein (R01625, EC 2.7.8.7). Catalysed by holo-[acyl-carrier protein] synthase: acpS (BEE12_02195); enterobactin synthetase component D / holo-[acyl-carrier protein] synthase: BEE12_00915.
  alpha-D-Glucose <=> alpha-D-Glucose 6-phosphate. ATP + alpha-D-Glucose <=> ADP + alpha-D-Glucose 6-phosphate (R01786, EC 2.7.1.2). Catalysed by glucokinase: BEE12_01530.
  (S)-3-Hydroxybutanoyl-CoA <=> Acetoacetyl-CoA. (S)-3-Hydroxybutanoyl-CoA + NAD+ <=> Acetoacetyl-CoA + NADH + H+ (R01975, EC 1.1.1.35). Catalysed by 3-hydroxyacyl-CoA dehydrogenase / enoyl-CoA hydratase / 3-hydroxybutyryl-CoA epimerase: BEE12_01355; 3-hydroxyacyl-CoA dehydrogenase / enoyl-CoA hydratase / 3-hydroxybutyryl-CoA epimerase / enoyl-CoA isomerase: BEE12_07725.
  N-Acetylornithine <=> N-Acetyl-L-glutamate 5-semialdehyde. N-Acetylornithine + 2-Oxoglutarate <=> N-Acetyl-L-glutamate 5-semialdehyde + L-Glutamate (R02283, EC 2.6.1.11). Catalysed by acetylornithine/N-succinyldiaminopimelate aminotransferase: BEE12_05085.
  Prunasin <=> Mandelonitrile. Prunasin + H2O <=> Mandelonitrile + D-Glucose (R02558, EC 3.2.1.21). Catalysed by beta-glucosidase: BEE12_12900.
  (R,R)-Butane-2,3-diol <=> (R)-Acetoin. (R,R)-Butane-2,3-diol + NAD+ <=> (R)-Acetoin + NADH + H+ (R02946, EC 1.1.1.4). Catalysed by meso-butanediol dehydrogenase / (S,S)-butanediol dehydrogenase / diacetyl reductase: BEE12_15195, BEE12_23380.
  Prunasin <=> Amygdalin. Prunasin + D-Glucose <=> Amygdalin + H2O (R02985, EC 3.2.1.21). Catalysed by beta-glucosidase: BEE12_12900.
  (S)-3-Hydroxybutanoyl-CoA <=> Crotonoyl-CoA. (S)-3-Hydroxybutanoyl-CoA <=> Crotonoyl-CoA + H2O (R03026, EC 4.2.1.17). Catalysed by 3-hydroxyacyl-CoA dehydrogenase / enoyl-CoA hydratase / 3-hydroxybutyryl-CoA epimerase: BEE12_01355; 3-hydroxyacyl-CoA dehydrogenase / enoyl-CoA hydratase / 3-hydroxybutyryl-CoA epimerase / enoyl-CoA isomerase: BEE12_07725.
  (S,S)-Butane-2,3-diol <=> (S)-Acetoin. (S,S)-Butane-2,3-diol + NAD+ <=> (S)-Acetoin + NADH + H+ (R03707, EC 1.1.1.76). Catalysed by meso-butanediol dehydrogenase / (S,S)-butanediol dehydrogenase / diacetyl reductase: BEE12_15195, BEE12_23380; meso-butanediol dehydrogenase / (S,S)-butanediol dehydrogenase / diacetyl reductase: BEE12_15645.
  5-Phosphoribosylamine <=> 5'-Phosphoribosylglycinamide. ATP + 5-Phosphoribosylamine + Glycine <=> ADP + Orthophosphate + 5'-Phosphoribosylglycinamide (R04144, EC 6.3.4.13). Catalysed by phosphoribosylamine---glycine ligase: BEE12_07920.
  5'-Phosphoribosylglycinamide <=> 5'-Phosphoribosyl-N-formylglycinamide. 10-Formyltetrahydrofolate + 5'-Phosphoribosylglycinamide <=> Tetrahydrofolate + 5'-Phosphoribosyl-N-formylglycinamide (R04325, EC 2.1.2.2). Catalysed by phosphoribosylglycinamide formyltransferase 1: BEE12_01915.
  5'-Phosphoribosyl-N-formylglycinamide <=> 2-(Formamido)-N1-(5'-phosphoribosyl)acetamidine. ATP + 5'-Phosphoribosyl-N-formylglycinamide + L-Glutamine + H2O <=> ADP + Orthophosphate + 2-(Formamido)-N1-(5'-phosphoribosyl)acetamidine + L-Glutamate (R04463, EC 6.3.5.3). Catalysed by phosphoribosylformylglycinamidine synthase: BEE12_02165.
  2-(Formamido)-N1-(5'-phosphoribosyl)acetamidine <=> Aminoimidazole ribotide. ATP + 2-(Formamido)-N1-(5'-phosphoribosyl)acetamidine <=> ADP + Orthophosphate + Aminoimidazole ribotide (R04208, EC 6.3.3.1). Catalysed by phosphoribosylformylglycinamidine cyclo-ligase: BEE12_01910.
  Aminoimidazole ribotide <=> 5-Carboxyamino-1-(5-phospho-D-ribosyl)imidazole. ATP + Aminoimidazole ribotide + HCO3- <=> ADP + Orthophosphate + 5-Carboxyamino-1-(5-phospho-D-ribosyl)imidazole (R07404, EC 6.3.4.18). Catalysed by 5-(carboxyamino)imidazole ribonucleotide synthase: BEE12_11880.
  5-Carboxyamino-1-(5-phospho-D-ribosyl)imidazole <=> 1-(5-Phospho-D-ribosyl)-5-amino-4-imidazolecarboxylate (R07405, EC 5.4.99.18). Catalysed by 5-(carboxyamino)imidazole ribonucleotide mutase: BEE12_11885.
  1-(5-Phospho-D-ribosyl)-5-amino-4-imidazolecarboxylate <=> 1-(5'-Phosphoribosyl)-5-amino-4-(N-succinocarboxamide)-imidazole. ATP + 1-(5-Phospho-D-ribosyl)-5-amino-4-imidazolecarboxylate + L-Aspartate <=> ADP + Orthophosphate + 1-(5'-Phosphoribosyl)-5-amino-4-(N-succinocarboxamide)-imidazole (R04591, EC 6.3.2.6). Catalysed by phosphoribosylaminoimidazole-succinocarboxamide synthase: BEE12_01815.
  1-(5'-Phosphoribosyl)-5-amino-4-(N-succinocarboxamide)-imidazole <=> 1-(5'-Phosphoribosyl)-5-amino-4-imidazolecarboxamide. 1-(5'-Phosphoribosyl)-5-amino-4-(N-succinocarboxamide)-imidazole <=> Fumarate + 1-(5'-Phosphoribosyl)-5-amino-4-imidazolecarboxamide (R04559, EC 4.3.2.2). Catalysed by adenylosuccinate lyase: BEE12_14410.
  1-(5'-Phosphoribosyl)-5-amino-4-imidazolecarboxamide <=> 1-(5'-Phosphoribosyl)-5-formamido-4-imidazolecarboxamide. 10-Formyltetrahydrofolate + 1-(5'-Phosphoribosyl)-5-amino-4-imidazolecarboxamide <=> Tetrahydrofolate + 1-(5'-Phosphoribosyl)-5-formamido-4-imidazolecarboxamide (R04560, EC 2.1.2.3). Catalysed by phosphoribosylaminoimidazolecarboxamide formyltransferase / IMP cyclohydrolase: BEE12_07925.
  5'-Phosphoribosylglycinamide <=> 5'-Phosphoribosyl-N-formylglycinamide. Formate + ATP + 5'-Phosphoribosylglycinamide <=> ADP + Orthophosphate + 5'-Phosphoribosyl-N-formylglycinamide (R06974, EC 6.3.1.21). Catalysed by phosphoribosylglycinamide formyltransferase 2: BEE12_18330.
  (2S,3S)-3-Hydroxy-2-methylbutanoyl-CoA <=> 2-Methylacetoacetyl-CoA. (2S,3S)-3-Hydroxy-2-methylbutanoyl-CoA + NAD+ <=> 2-Methylacetoacetyl-CoA + NADH + H+ (R04203, EC 1.1.1.35). Catalysed by 3-hydroxyacyl-CoA dehydrogenase / enoyl-CoA hydratase / 3-hydroxybutyryl-CoA epimerase: BEE12_01355; 3-hydroxyacyl-CoA dehydrogenase / enoyl-CoA hydratase / 3-hydroxybutyryl-CoA epimerase / enoyl-CoA isomerase: BEE12_07725.
  (2S,3S)-3-Hydroxy-2-methylbutanoyl-CoA <=> 2-Methylbut-2-enoyl-CoA. (2S,3S)-3-Hydroxy-2-methylbutanoyl-CoA <=> 2-Methylbut-2-enoyl-CoA + H2O (R04204, EC 4.2.1.17). Catalysed by 3-hydroxyacyl-CoA dehydrogenase / enoyl-CoA hydratase / 3-hydroxybutyryl-CoA epimerase: BEE12_01355; 3-hydroxyacyl-CoA dehydrogenase / enoyl-CoA hydratase / 3-hydroxybutyryl-CoA epimerase / enoyl-CoA isomerase: BEE12_07725.
  2-Octaprenyl-6-methoxy-1,4-benzoquinone <=> 2-Octaprenyl-3-methyl-6-methoxy-1,4-benzoquinone. 2-Octaprenyl-6-methoxy-1,4-benzoquinone + S-Adenosyl-L-methionine <=> 2-Octaprenyl-3-methyl-6-methoxy-1,4-benzoquinone + S-Adenosyl-L-homocysteine (R04990). Catalysed by demethylmenaquinone methyltransferase / 2-methoxy-6-polyprenyl-1,4-benzoquinol methylase: BEE12_07665.
  2-Octaprenyl-3-methyl-5-hydroxy-6-methoxy-1,4-benzoquinone <=> Ubiquinone-8. 2-Octaprenyl-3-methyl-5-hydroxy-6-methoxy-1,4-benzoquinone + S-Adenosyl-L-methionine <=> Ubiquinone-8 + S-Adenosyl-L-homocysteine (R05614, EC 2.1.1.64). Catalysed by 2-polyprenyl-6-hydroxyphenyl methylase / 3-demethylubiquinone-9 3-methyltransferase: BEE12_01000.
  Ethanol <=> Acetaldehyde. Ethanol + Ubiquinone <=> Acetaldehyde + Ubiquinol (R09479, EC 1.1.5.5). Catalysed by alcohol dehydrogenase (quinone), cytochrome c subunit: BEE12_08340.
  meso-2,3-Butanediol <=> (R)-Acetoin. meso-2,3-Butanediol + NAD+ <=> (R)-Acetoin + NADH + H+ (R10505, EC 1.1.1.-). Catalysed by meso-butanediol dehydrogenase / (S,S)-butanediol dehydrogenase / diacetyl reductase: BEE12_15195, BEE12_23380; meso-butanediol dehydrogenase / (S,S)-butanediol dehydrogenase / diacetyl reductase: BEE12_15645.
  Links Sinigrin and Sinigrin-6-phosphate. Sinigrin + Protein N(pi)-phospho-L-histidine <=> Sinigrin-6-phosphate + Protein histidine (R13791, EC 2.7.1.-). Catalysed by beta-glucoside PTS system EIICBA component: BEE12_20450.
  UDP-glucose <=> D-Glucose 1-phosphate. UTP + D-Glucose 1-phosphate <=> Diphosphate + UDP-glucose (R00289, EC 2.7.7.9). Catalysed by UTP--glucose-1-phosphate uridylyltransferase: BEE12_00470, BEE12_17610.
  D-Fructose <=> D-Fructose 6-phosphate. ATP + D-Fructose <=> ADP + D-Fructose 6-phosphate (R00760, EC 2.7.1.4). Catalysed by fructokinase: BEE12_11325, BEE12_23220.
  Sucrose <=> D-Fructose. Sucrose + H2O <=> D-Fructose + D-Glucose (R00801, EC 3.2.1.20, 3.2.1.26). Catalysed by alpha-glucosidase: BEE12_03650; beta-fructofuranosidase: BEE12_23235.
  UDP-glucose <=> alpha,alpha'-Trehalose 6-phosphate. UDP-glucose + alpha-D-Glucose 6-phosphate <=> UDP + alpha,alpha'-Trehalose 6-phosphate (R02737, EC 2.4.1.15). Catalysed by trehalose 6-phosphate synthase: BEE12_18560, BEE12_20850.
  Prephytoene diphosphate <=> all-trans-Phytoene + Diphosphate (R07270, EC 2.5.1.32). Catalysed by 15-cis-phytoene synthase: BEE12_19670.
  Enzyme N6-(dihydrolipoyl)lysine + NAD+ <=> Enzyme N6-(lipoyl)lysine + NADH + H+ (R07618, EC 1.8.1.4). Catalysed by dihydrolipoyl dehydrogenase: BEE12_10465.
  Sinigrin-6-phosphate + H2O <=> Allyl isothiocyanate + Sulfate + D-Glucose 6-phosphate (R13792, EC 3.2.1.86). Catalysed by 6-phospho-beta-glucosidase: BEE12_03115, BEE12_03205, BEE12_20445, BEE12_21015, BEE12_23440.

## Other genes on the map
  BEE12_05300: thiosulfate sulfurtransferase [K02439; EC 2.8.1.1]
  BEE12_14210: phosphate acyltransferase [K03621; EC 2.3.1.274]
  BEE12_09365: hypothetical protein [K24843]

The pathway described above: Biosynthesis of secondary metabolites - Pantoea agglomerans C410P1
KEGG pathway pagc01110

## Modules complete in this genome
  Valine/isoleucine biosynthesis, pyruvate => valine / 2-oxobutanoate => isoleucine (M00019)
  Cysteine biosynthesis, serine => cysteine (M00021)
  Shikimate pathway, phosphoenolpyruvate + erythrose-4P => chorismate (M00022)
  Tryptophan biosynthesis, chorismate => tryptophan (M00023)
  Phenylalanine biosynthesis, chorismate => phenylpyruvate => phenylalanine (M00024)
  C10-C20 isoprenoid biosynthesis, bacteria (M00364)
  Histidine biosynthesis, PRPP => histidine (M00026)
  Glyoxylate cycle (M00012)
  Ubiquinone biosynthesis, prokaryotes, chorismate (+ polyprenyl-PP) => ubiquinol (M00117)
  Pantothenate biosynthesis, valine/L-aspartate => pantothenate (M00119)
  Threonine biosynthesis, aspartate => homoserine => threonine (M00018)
  Heme biosynthesis, plants and bacteria, glutamate => heme (M00121)
  C5 isoprenoid biosynthesis, non-mevalonate pathway (M00096)
  Lycopene biosynthesis, geranylgeranyl-PP => lycopene (M00097)
  Leucine biosynthesis, 2-oxoisovalerate => 2-oxoisocaproate (M00432)
  Siroheme biosynthesis, glutamyl-tRNA => siroheme (M00846)
  dTDP-L-Rha biosynthesis, Glc-1P => dTDP-L-Rha (M00793)
  Dapdiamides biosynthesis, L-2,3-diaminopropanoate => dapdiamide A/B/C (M00904)
  Ubiquinone biosynthesis, O2-independent, prokaryotes, chorismate (+ polyprenyl-PP) => ubiquinol (M00989)
  Zeaxanthin biosynthesis, lycopene => beta-carotene => zeaxanthin (M01045)

## Related pathways
  Glycolysis / Gluconeogenesis; Citrate cycle (TCA cycle); Pentose phosphate pathway; Ascorbate and aldarate metabolism; Mycolic acid biosynthesis; Ubiquinone and other terpenoid-quinone biosynthesis; Arginine biosynthesis; Purine metabolism; Alanine, aspartate and glutamate metabolism; Glycine, serine and threonine metabolism; Monobactam biosynthesis; Cysteine and methionine metabolism; Valine, leucine and isoleucine degradation; Valine, leucine and isoleucine biosynthesis; Lysine biosynthesis; Carbapenem biosynthesis; Histidine metabolism; Tryptophan metabolism; Phenylalanine, tyrosine and tryptophan biosynthesis; Novobiocin biosynthesis; Phosphonate and phosphinate metabolism; Cyanoamino acid metabolism; Starch and sucrose metabolism; Streptomycin biosynthesis; Polyketide sugar unit biosynthesis; Acarbose and validamycin biosynthesis; Glycerophospholipid metabolism; alpha-Linolenic acid metabolism; Glyoxylate and dicarboxylate metabolism; Butanoate metabolism; Riboflavin metabolism; Pantothenate and CoA biosynthesis; Porphyrin metabolism; Terpenoid backbone biosynthesis; Carotenoid biosynthesis; Biosynthesis of various antibiotics; Biosynthesis of various plant secondary metabolites; Biosynthesis of siderophore group nonribosomal peptides
